Alanine, aspartate and glutamate metabolism - Saccharolobus solfataricus 98/2
KEGG pathway sol00250
Organism: Saccharolobus solfataricus 98/2 (Prokaryotes > Archaea > Thermoproteota > Saccharolobus)
The steps and any description are KEGG's general ones. This genome's genes are matched to them by orthology.
Class: Metabolism > Amino acid metabolism

## Reactions
  4-Aminobutanoate <=> Succinate semialdehyde. 4-Aminobutanoate + 2-Oxoglutarate <=> Succinate semialdehyde + L-Glutamate (R01648, EC 2.6.1.19). Catalysed by 4-aminobutyrate aminotransferase: Ssol_0949.
  L-Glutamate <=> Ammonia + 2-Oxoglutarate. L-Glutamate + NAD+ + H2O <=> 2-Oxoglutarate + Ammonia + NADH + H+ (R00243, EC 1.4.1.3). Catalysed by glutamate dehydrogenase (NAD(P)+): Ssol_2298, Ssol_2705, Ssol_2737.
  L-Glutamate <=> Ammonia + 2-Oxoglutarate. L-Glutamate + NADP+ + H2O <=> 2-Oxoglutarate + Ammonia + NADPH + H+ (R00248, EC 1.4.1.3). Catalysed by glutamate dehydrogenase (NAD(P)+): Ssol_2298, Ssol_2705, Ssol_2737.
  L-Glutamate => L-Glutamine. ATP + L-Glutamate + Ammonia <=> ADP + Orthophosphate + L-Glutamine (R00253, EC 6.3.1.2). Catalysed by glutamine synthetase: Ssol_0246, Ssol_1341.
  L-Glutamine => Ammonia + L-Glutamate. L-Glutamine + H2O <=> L-Glutamate + Ammonia (R00256, EC 3.5.1.2, 6.3.5.5). Catalysed by carbamoyl-phosphate synthase large subunit: Ssol_1703; carbamoyl-phosphate synthase small subunit: Ssol_1702; phosphoribosylformylglycinamidine synthase subunit PurQ / glutaminase: Ssol_1692.
  L-Glutamine => Carbamoyl phosphate. 2 ATP + L-Glutamine + HCO3- + H2O <=> 2 ADP + Orthophosphate + L-Glutamate + Carbamoyl phosphate (R00575, EC 6.3.5.5). Catalysed by carbamoyl-phosphate synthase large subunit: Ssol_1703; carbamoyl-phosphate synthase small subunit: Ssol_1702.
  2-Oxoglutaramate => 2-Oxoglutarate. 2-Oxoglutaramate + H2O <=> 2-Oxoglutarate + Ammonia (R00269, EC 3.5.1.3). Catalysed by omega-amidase: Ssol_1014.
  L-Glutamine => D-Glucosamine 6-phosphate. L-Glutamine + D-Fructose 6-phosphate <=> L-Glutamate + D-Glucosamine 6-phosphate (R00768, EC 2.6.1.16). Catalysed by glutamine---fructose-6-phosphate transaminase (isomerizing): Ssol_1357, Ssol_2223.
  L-Glutamine => 5-Phosphoribosylamine. 5-Phosphoribosylamine + Diphosphate + L-Glutamate <=> L-Glutamine + 5-Phospho-alpha-D-ribose 1-diphosphate + H2O (R01072, EC 2.4.2.14). Catalysed by amidophosphoribosyltransferase: Ssol_1694, Ssol_1695.
  2-Oxosuccinamate => Oxaloacetate. 2-Oxosuccinamate + H2O <=> Oxaloacetate + Ammonia (R00348, EC 3.5.1.3). Catalysed by omega-amidase: Ssol_1014.
  L-Aspartate <=> Oxaloacetate. L-Aspartate + 2-Oxoglutarate <=> Oxaloacetate + L-Glutamate (R00355, EC 2.6.1.1). Catalysed by aspartate aminotransferase: Ssol_1877.
  L-Aspartate => Oxaloacetate. L-Aspartate + H2O + Oxygen <=> Oxaloacetate + Ammonia + Hydrogen peroxide (R00357, EC 1.4.3.16). Catalysed by L-aspartate oxidase: Ssol_1974.
  L-Asparagine => L-Aspartate. L-Asparagine + H2O <=> L-Aspartate + Ammonia (R00485, EC 3.5.1.1). Catalysed by L-asparaginase / beta-aspartyl-peptidase: Ssol_0162.
  L-Aspartate => N6-(1,2-Dicarboxyethyl)-AMP. GTP + IMP + L-Aspartate <=> GDP + Orthophosphate + N6-(1,2-Dicarboxyethyl)-AMP (R01135, EC 6.3.4.4). Catalysed by adenylosuccinate synthase: Ssol_1220.
  N6-(1,2-Dicarboxyethyl)-AMP => Fumarate. N6-(1,2-Dicarboxyethyl)-AMP <=> Fumarate + AMP (R01083, EC 4.3.2.2). Catalysed by adenylosuccinate lyase: Ssol_1217.
  L-Aspartate => N-Carbamoyl-L-aspartate. Carbamoyl phosphate + L-Aspartate <=> Orthophosphate + N-Carbamoyl-L-aspartate (R01397, EC 2.1.3.2). Catalysed by aspartate carbamoyltransferase catalytic subunit: Ssol_1678; aspartate carbamoyltransferase regulatory subunit: Ssol_1677.
  L-Aspartate => N-(L-Arginino)succinate. ATP + L-Citrulline + L-Aspartate <=> AMP + Diphosphate + N-(L-Arginino)succinate (R01954, EC 6.3.4.5). Catalysed by argininosuccinate synthase: Ssol_1700.
  N-(L-Arginino)succinate => Fumarate. N-(L-Arginino)succinate <=> Fumarate + L-Arginine (R01086, EC 4.3.2.1). Catalysed by argininosuccinate lyase: Ssol_1701.
